Pathway: Fatty acid biosynthesis - Rickettsia rickettsii Brazil
KEGG pathway rrb00061
Organism: Rickettsia rickettsii Brazil (Prokaryotes > Bacteria > Alphaproteobacteria > Rickettsia)
Projected from a reference pathway through KEGG orthologs, so not all of it need apply to this organism.
Class: Metabolism > Lipid metabolism

Fatty acid biosynthesis, elongation (module M00083, complete in this genome)
Step 1: Acetyl-[acyl-carrier protein] + Malonyl-[acyl-carrier protein] => Acetoacetyl-[acp]. Acetyl-[acyl-carrier protein] + Malonyl-[acyl-carrier protein] <=> Acetoacetyl-[acp] + CO2 + Acyl-carrier protein (R04355, EC 2.3.1.179). Catalysed by 3-oxoacyl-[acyl-carrier-protein] synthase II: RPN_00490.
Step 2: Acetoacetyl-[acp] <=> (3R)-3-Hydroxybutanoyl-[acyl-carrier protein]. (3R)-3-Hydroxybutanoyl-[acyl-carrier protein] + NADP+ <=> Acetoacetyl-[acp] + NADPH + H+ (R04533, EC 1.1.1.100). Catalysed by 3-oxoacyl-[acyl-carrier protein] reductase: fabG (RPN_00500).
Step 3: (3R)-3-Hydroxybutanoyl-[acyl-carrier protein] <=> But-2-enoyl-[acyl-carrier protein]. (3R)-3-Hydroxybutanoyl-[acyl-carrier protein] <=> But-2-enoyl-[acyl-carrier protein] + H2O (R04428, EC 4.2.1.59). Catalysed by 3-hydroxyacyl-[acyl-carrier-protein] dehydratase: fabZ (RPN_06845).
Step 4: But-2-enoyl-[acyl-carrier protein] <=> Butyryl-[acp]. Butyryl-[acp] + NAD+ <=> But-2-enoyl-[acyl-carrier protein] + NADH + H+ (R04429, EC 1.3.1.9). Catalysed by enoyl-[acyl-carrier protein] reductase I: RPN_04120. Alternatively: Butyryl-[acp] + NADP+ <=> But-2-enoyl-[acyl-carrier protein] + NADPH + H+ (R04430, EC 1.3.1.10). Catalysed by enoyl-[acyl-carrier protein] reductase I: RPN_04120.
Step 5: Butyryl-[acp] + Malonyl-[acyl-carrier protein] => 3-Oxohexanoyl-[acp]. Butyryl-[acp] + Malonyl-[acyl-carrier protein] <=> 3-Oxohexanoyl-[acp] + CO2 + Acyl-carrier protein (R04952, EC 2.3.1.179). Catalysed by 3-oxoacyl-[acyl-carrier-protein] synthase II: RPN_00490.
Step 6: 3-Oxohexanoyl-[acp] <=> (3R)-3-Hydroxyhexanoyl-[acyl-carrier protein]. (3R)-3-Hydroxyhexanoyl-[acyl-carrier protein] + NADP+ <=> 3-Oxohexanoyl-[acp] + NADPH + H+ (R04953, EC 1.1.1.100). Catalysed by 3-oxoacyl-[acyl-carrier protein] reductase: fabG.
Step 7: (3R)-3-Hydroxyhexanoyl-[acyl-carrier protein] <=> trans-Hex-2-enoyl-[acp]. (3R)-3-Hydroxyhexanoyl-[acyl-carrier protein] <=> trans-Hex-2-enoyl-[acp] + H2O (R04954, EC 4.2.1.59). Catalysed by 3-hydroxyacyl-[acyl-carrier-protein] dehydratase: fabZ.
Step 8: trans-Hex-2-enoyl-[acp] <=> Hexanoyl-[acp]. Hexanoyl-[acp] + NAD+ <=> trans-Hex-2-enoyl-[acp] + NADH + H+ (R04955, EC 1.3.1.9). Catalysed by enoyl-[acyl-carrier protein] reductase I: RPN_04120. Alternatively: Hexanoyl-[acp] + NADP+ <=> trans-Hex-2-enoyl-[acp] + NADPH + H+ (R04956, EC 1.3.1.10). Catalysed by enoyl-[acyl-carrier protein] reductase I: RPN_04120.
Step 9: Hexanoyl-[acp] + Malonyl-[acyl-carrier protein] => 3-Oxooctanoyl-[acp]. Hexanoyl-[acp] + Malonyl-[acyl-carrier protein] <=> 3-Oxooctanoyl-[acp] + CO2 + Acyl-carrier protein (R04957, EC 2.3.1.179). Catalysed by 3-oxoacyl-[acyl-carrier-protein] synthase II: RPN_00490.
Step 10: 3-Oxooctanoyl-[acp] <=> (3R)-3-Hydroxyoctanoyl-[acyl-carrier protein]. (3R)-3-Hydroxyoctanoyl-[acyl-carrier protein] + NADP+ <=> 3-Oxooctanoyl-[acp] + NADPH + H+ (R04536, EC 1.1.1.100). Catalysed by 3-oxoacyl-[acyl-carrier protein] reductase: fabG.
Step 11: (3R)-3-Hydroxyoctanoyl-[acyl-carrier protein] <=> trans-Oct-2-enoyl-[acp]. (3R)-3-Hydroxyoctanoyl-[acyl-carrier protein] <=> trans-Oct-2-enoyl-[acp] + H2O (R04537, EC 4.2.1.59). Catalysed by 3-hydroxyacyl-[acyl-carrier-protein] dehydratase: fabZ.
Step 12: trans-Oct-2-enoyl-[acp] <=> Octanoyl-[acp]. Octanoyl-[acp] + NAD+ <=> trans-Oct-2-enoyl-[acp] + NADH + H+ (R04958, EC 1.3.1.9). Catalysed by enoyl-[acyl-carrier protein] reductase I: RPN_04120. Alternatively: Octanoyl-[acp] + NADP+ <=> trans-Oct-2-enoyl-[acp] + NADPH + H+ (R04959, EC 1.3.1.10). Catalysed by enoyl-[acyl-carrier protein] reductase I: RPN_04120.
Step 13: Octanoyl-[acp] + Malonyl-[acyl-carrier protein] => 3-Oxodecanoyl-[acp]. Octanoyl-[acp] + Malonyl-[acyl-carrier protein] <=> 3-Oxodecanoyl-[acp] + CO2 + Acyl-carrier protein (R04960, EC 2.3.1.179). Catalysed by 3-oxoacyl-[acyl-carrier-protein] synthase II: RPN_00490.
Step 14: 3-Oxodecanoyl-[acp] <=> (3R)-3-Hydroxydecanoyl-[acyl-carrier protein]. (3R)-3-Hydroxydecanoyl-[acyl-carrier protein] + NADP+ <=> 3-Oxodecanoyl-[acp] + NADPH (R04534, EC 1.1.1.100). Catalysed by 3-oxoacyl-[acyl-carrier protein] reductase: fabG.
Step 15: (3R)-3-Hydroxydecanoyl-[acyl-carrier protein] <=> trans-Dec-2-enoyl-[acp]. (3R)-3-Hydroxydecanoyl-[acyl-carrier protein] <=> trans-Dec-2-enoyl-[acp] + H2O (R04535, EC 4.2.1.59). Catalysed by 3-hydroxyacyl-[acyl-carrier-protein] dehydratase: fabZ.
Step 16: trans-Dec-2-enoyl-[acp] <=> Decanoyl-[acp]. Decanoyl-[acp] + NAD+ <=> trans-Dec-2-enoyl-[acp] + NADH + H+ (R04961, EC 1.3.1.9). Catalysed by enoyl-[acyl-carrier protein] reductase I: RPN_04120. Alternatively: Decanoyl-[acp] + NADP+ <=> trans-Dec-2-enoyl-[acp] + NADPH + H+ (R04962, EC 1.3.1.10). Catalysed by enoyl-[acyl-carrier protein] reductase I: RPN_04120.
Step 17: Decanoyl-[acp] + Malonyl-[acyl-carrier protein] => 3-Oxododecanoyl-[acp]. Decanoyl-[acp] + Malonyl-[acyl-carrier protein] <=> 3-Oxododecanoyl-[acp] + CO2 + Acyl-carrier protein (R04963, EC 2.3.1.179). Catalysed by 3-oxoacyl-[acyl-carrier-protein] synthase II: RPN_00490.
Step 18: 3-Oxododecanoyl-[acp] <=> (3R)-3-Hydroxydodecanoyl-[acyl-carrier protein]. (3R)-3-Hydroxydodecanoyl-[acyl-carrier protein] + NADP+ <=> 3-Oxododecanoyl-[acp] + NADPH + H+ (R04964, EC 1.1.1.100). Catalysed by 3-oxoacyl-[acyl-carrier protein] reductase: fabG.
Step 19: (3R)-3-Hydroxydodecanoyl-[acyl-carrier protein] <=> trans-Dodec-2-enoyl-[acp]. (3R)-3-Hydroxydodecanoyl-[acyl-carrier protein] <=> trans-Dodec-2-enoyl-[acp] + H2O (R04965, EC 4.2.1.59). Catalysed by 3-hydroxyacyl-[acyl-carrier-protein] dehydratase: fabZ.
Step 20: trans-Dodec-2-enoyl-[acp] <=> Dodecanoyl-[acyl-carrier protein]. Dodecanoyl-[acyl-carrier protein] + NAD+ <=> trans-Dodec-2-enoyl-[acp] + NADH + H+ (R04724, EC 1.3.1.9). Catalysed by enoyl-[acyl-carrier protein] reductase I: RPN_04120. Alternatively: Dodecanoyl-[acyl-carrier protein] + NADP+ <=> trans-Dodec-2-enoyl-[acp] + NADPH + H+ (R04725, EC 1.3.1.10). Catalysed by enoyl-[acyl-carrier protein] reductase I: RPN_04120.
Step 21: Dodecanoyl-[acyl-carrier protein] + Malonyl-[acyl-carrier protein] => 3-Oxotetradecanoyl-[acp]. Dodecanoyl-[acyl-carrier protein] + Malonyl-[acyl-carrier protein] <=> 3-Oxotetradecanoyl-[acp] + CO2 + Acyl-carrier protein (R04726, EC 2.3.1.179). Catalysed by 3-oxoacyl-[acyl-carrier-protein] synthase II: RPN_00490.
Step 22: 3-Oxotetradecanoyl-[acp] <=> (3R)-3-Hydroxytetradecanoyl-[acyl-carrier protein]. (3R)-3-Hydroxytetradecanoyl-[acyl-carrier protein] + NADP+ <=> 3-Oxotetradecanoyl-[acp] + NADPH + H+ (R04566, EC 1.1.1.100). Catalysed by 3-oxoacyl-[acyl-carrier protein] reductase: fabG.
Step 23: (3R)-3-Hydroxytetradecanoyl-[acyl-carrier protein] <=> trans-Tetradec-2-enoyl-[acp]. (3R)-3-Hydroxytetradecanoyl-[acyl-carrier protein] <=> trans-Tetradec-2-enoyl-[acp] + H2O (R04568, EC 4.2.1.59). Catalysed by 3-hydroxyacyl-[acyl-carrier-protein] dehydratase: fabZ.
Step 24: trans-Tetradec-2-enoyl-[acp] <=> Tetradecanoyl-[acp]. Tetradecanoyl-[acp] + NAD+ <=> trans-Tetradec-2-enoyl-[acp] + NADH + H+ (R04966, EC 1.3.1.9). Catalysed by enoyl-[acyl-carrier protein] reductase I: RPN_04120. Alternatively: Tetradecanoyl-[acp] + NADP+ <=> trans-Tetradec-2-enoyl-[acp] + NADPH + H+ (R04967, EC 1.3.1.10). Catalysed by enoyl-[acyl-carrier protein] reductase I: RPN_04120.
Step 25: Tetradecanoyl-[acp] + Malonyl-[acyl-carrier protein] => 3-Oxohexadecanoyl-[acp]. Tetradecanoyl-[acp] + Malonyl-[acyl-carrier protein] <=> 3-Oxohexadecanoyl-[acp] + CO2 + Acyl-carrier protein (R04968, EC 2.3.1.179). Catalysed by 3-oxoacyl-[acyl-carrier-protein] synthase II: RPN_00490.
Step 26: 3-Oxohexadecanoyl-[acp] <=> (3R)-3-Hydroxypalmitoyl-[acyl-carrier protein]. (3R)-3-Hydroxypalmitoyl-[acyl-carrier protein] + NADP+ <=> 3-Oxohexadecanoyl-[acp] + NADPH + H+ (R04543, EC 1.1.1.100). Catalysed by 3-oxoacyl-[acyl-carrier protein] reductase: fabG.
Step 27: (3R)-3-Hydroxypalmitoyl-[acyl-carrier protein] <=> trans-Hexadec-2-enoyl-[acp]. (3R)-3-Hydroxypalmitoyl-[acyl-carrier protein] <=> trans-Hexadec-2-enoyl-[acp] + H2O (R04544, EC 4.2.1.59). Catalysed by 3-hydroxyacyl-[acyl-carrier-protein] dehydratase: fabZ.
Step 28: trans-Hexadec-2-enoyl-[acp] <=> Hexadecanoyl-[acp]. Hexadecanoyl-[acp] + NAD+ <=> trans-Hexadec-2-enoyl-[acp] + NADH + H+ (R04969, EC 1.3.1.9). Catalysed by enoyl-[acyl-carrier protein] reductase I: RPN_04120. Alternatively: Hexadecanoyl-[acp] + NADP+ <=> trans-Hexadec-2-enoyl-[acp] + NADPH + H+ (R04970, EC 1.3.1.10). Catalysed by enoyl-[acyl-carrier protein] reductase I: RPN_04120.

Fatty acid biosynthesis, initiation (module M00082, partly present)
Step 1: Acetyl-CoA <=> Malonyl-CoA. Reaction R00742. No gene is listed for this step.
Step 2: Malonyl-CoA => Malonyl-[acyl-carrier protein]. Malonyl-CoA + Acyl-carrier protein <=> CoA + Malonyl-[acyl-carrier protein] (R01626, EC 2.3.1.39). Catalysed by [acyl-carrier-protein] S-malonyltransferase: RPN_00805.
Step 3: From the substrate of step 1: Acetyl-CoA => Acetyl-[acyl-carrier protein]. Reaction R01624. No gene is listed for this step.
Step 4: Acetyl-[acyl-carrier protein] + Malonyl-[acyl-carrier protein] => Acetoacetyl-[acp]. Reaction R04355 (RPN_00490), as in step 1 of module M00083.
  Alternative to steps 3-4: Acetyl-CoA + Malonyl-[acyl-carrier protein] => Acetoacetyl-[acp]. Acetyl-CoA + Malonyl-[acyl-carrier protein] <=> Acetoacetyl-[acp] + CoA + CO2 (R10707, EC 2.3.1.180). Catalysed by 3-oxoacyl-[acyl-carrier-protein] synthase III: RPN_00430.

Further reactions
  Acyl-[acyl-carrier protein] + Malonyl-[acyl-carrier protein] => 3-Oxoacyl-[acyl-carrier protein]. Acyl-[acyl-carrier protein] + Malonyl-[acyl-carrier protein] <=> 3-Oxoacyl-[acyl-carrier protein] + CO2 + Acyl-carrier protein (R02768, EC 2.3.1.179). Catalysed by 3-oxoacyl-[acyl-carrier-protein] synthase II: RPN_00490.
  3-Oxoacyl-[acyl-carrier protein] <=> (3R)-3-Hydroxyacyl-[acyl-carrier protein]. (3R)-3-Hydroxyacyl-[acyl-carrier protein] + NADP+ <=> 3-Oxoacyl-[acyl-carrier protein] + NADPH + H+ (R02767, EC 1.1.1.100). Catalysed by 3-oxoacyl-[acyl-carrier protein] reductase: fabG.
  (3R)-3-Hydroxyacyl-[acyl-carrier protein] <=> trans-2,3-Dehydroacyl-[acyl-carrier protein]. (3R)-3-Hydroxyacyl-[acyl-carrier protein] <=> trans-2,3-Dehydroacyl-[acyl-carrier protein] + H2O (R10208, EC 4.2.1.59). Catalysed by 3-hydroxyacyl-[acyl-carrier-protein] dehydratase: fabZ.
  trans-2,3-Dehydroacyl-[acyl-carrier protein] <=> Acyl-[acyl-carrier protein]. Acyl-[acyl-carrier protein] + NAD+ <=> trans-2,3-Dehydroacyl-[acyl-carrier protein] + NADH + H+ (R01403, EC 1.3.1.9). Catalysed by enoyl-[acyl-carrier protein] reductase I: RPN_04120.
  trans-2,3-Dehydroacyl-[acyl-carrier protein] <=> Acyl-[acyl-carrier protein]. Acyl-[acyl-carrier protein] + NADP+ <=> trans-2,3-Dehydroacyl-[acyl-carrier protein] + NADPH + H+ (R01404, EC 1.3.1.10). Catalysed by enoyl-[acyl-carrier protein] reductase I: RPN_04120.
  Hexadecanoyl-[acp] + Malonyl-[acyl-carrier protein] => 3-Oxostearoyl-[acp]. Hexadecanoyl-[acp] + Malonyl-[acyl-carrier protein] <=> 3-Oxostearoyl-[acp] + Acyl-carrier protein + CO2 (R07762, EC 2.3.1.179). Catalysed by 3-oxoacyl-[acyl-carrier-protein] synthase II: RPN_00490.
  3-Oxostearoyl-[acp] <=> (3R)-3-Hydroxyoctadecanoyl-[acyl-carrier protein]. 3-Oxostearoyl-[acp] + NADPH + H+ <=> (3R)-3-Hydroxyoctadecanoyl-[acyl-carrier protein] + NADP+ (R07763, EC 1.1.1.100). Catalysed by 3-oxoacyl-[acyl-carrier protein] reductase: fabG.
  (3R)-3-Hydroxyoctadecanoyl-[acyl-carrier protein] <=> (2E)-Octadecenoyl-[acp]. (3R)-3-Hydroxyoctadecanoyl-[acyl-carrier protein] <=> (2E)-Octadecenoyl-[acp] + H2O (R07764, EC 2.3.1.-, 4.2.1.-). Catalysed by 3-hydroxyacyl-[acyl-carrier-protein] dehydratase: fabZ.
  (2E)-Octadecenoyl-[acp] <=> Octadecanoyl-[acyl-carrier protein]. (2E)-Octadecenoyl-[acp] + NADH + H+ <=> Octadecanoyl-[acyl-carrier protein] + NAD+ (R07765, EC 1.3.1.9). Catalysed by enoyl-[acyl-carrier protein] reductase I: RPN_04120.

Modules complete in this genome
  Fatty acid biosynthesis, elongation (M00083)
